A KEGG organism pathway
Organism: Synechococcus sp. CC9605 (Prokaryotes > Bacteria > Cyanobacteriota > Synechococcus)
Genes are placed on KEGG's reference pathway by orthology. The organism may not use every step.

[Reaction sequence 1 (genes listed for only part of it)]
(1) D-Erythrose 4-phosphate <=> 4-Phospho-D-erythronate. Reaction R01825. No gene is listed for this step.
(2) 4-Phospho-D-erythronate <=> 2-Oxo-3-hydroxy-4-phosphobutanoate. Reaction R04210. No gene is listed for this step.
(3) 2-Oxo-3-hydroxy-4-phosphobutanoate <=> O-Phospho-4-hydroxy-L-threonine. Reaction R05085. No gene is listed for this step.
(4) O-Phospho-4-hydroxy-L-threonine => 2-Amino-3-oxo-4-phosphonooxybutyrate. O-Phospho-4-hydroxy-L-threonine + NAD+ <=> 2-Amino-3-oxo-4-phosphonooxybutyrate + NADH + H+ (R05681, EC 1.1.1.262). Catalysed by 4-hydroxythreonine-4-phosphate dehydrogenase: Syncc9605_0035.
(5) 2-Amino-3-oxo-4-phosphonooxybutyrate => 3-Amino-2-oxopropyl phosphate. 2-Amino-3-oxo-4-phosphonooxybutyrate <=> 3-Amino-2-oxopropyl phosphate + CO2 (R07406, EC 1.1.1.262). Catalysed by 4-hydroxythreonine-4-phosphate dehydrogenase: Syncc9605_0035.
(6) 3-Amino-2-oxopropyl phosphate => Pyridoxine phosphate. 3-Amino-2-oxopropyl phosphate + 1-Deoxy-D-xylulose 5-phosphate <=> Pyridoxine phosphate + Orthophosphate + 2 H2O (R05838, EC 2.6.99.2). Catalysed by pyridoxine 5-phosphate synthase: Syncc9605_1657.
(7) Pyridoxine phosphate => Pyridoxal phosphate. Pyridoxine phosphate + Oxygen <=> Hydrogen peroxide + Pyridoxal phosphate (R00278, EC 1.4.3.5). Catalysed by pyridoxamine 5'-phosphate oxidase: Syncc9605_1765.

[Further reactions]
* O-Phospho-4-hydroxy-L-threonine => 4-Hydroxy-L-threonine. O-Phospho-4-hydroxy-L-threonine + H2O <=> 4-Hydroxy-L-threonine + Orthophosphate (R05086, EC 4.2.3.1). Catalysed by threonine synthase: Syncc9605_2695.
* Pyridoxine <=> Pyridoxal. Pyridoxine + NADP+ <=> Pyridoxal + NADPH + H+ (R01708, EC 1.1.1.65). Catalysed by pyridoxine 4-dehydrogenase: Syncc9605_0412.
* Pyridoxine <=> Pyridoxal. Pyridoxine + Oxygen <=> Pyridoxal + Hydrogen peroxide (R01711, EC 1.4.3.5). Catalysed by pyridoxamine 5'-phosphate oxidase: Syncc9605_1765.
* Pyridoxamine phosphate => Pyridoxal phosphate. Pyridoxamine phosphate + H2O + Oxygen <=> Pyridoxal phosphate + Ammonia + Hydrogen peroxide (R00277, EC 1.4.3.5). Catalysed by pyridoxamine 5'-phosphate oxidase: Syncc9605_1765.
* Pyridoxamine <=> Pyridoxal. Pyridoxamine + H2O + Oxygen <=> Pyridoxal + Ammonia + Hydrogen peroxide (R01710, EC 1.4.3.5). Catalysed by pyridoxamine 5'-phosphate oxidase: Syncc9605_1765.

The pathway described above: Vitamin B6 metabolism - Synechococcus sp. CC9605
KEGG pathway syd00750
Class: Metabolism > Metabolism of cofactors and vitamins
